A KEGG organism pathway
Organism: Cutibacterium acnes 266 (Prokaryotes > Bacteria > Actinomycetota > Cutibacterium)
Projected from a reference pathway through KEGG orthologs, so not all of it need apply to this organism.

Reaction sequence 1
1) 3-Phospho-D-glycerate => 3-Phosphonooxypyruvate. 3-Phospho-D-glycerate + NAD+ <=> 3-Phosphonooxypyruvate + NADH + H+ (R01513, EC 1.1.1.95). Catalysed by D-3-phosphoglycerate dehydrogenase / 2-oxoglutarate reductase: serA (PAZ_c13240).
2) 3-Phosphonooxypyruvate => O-Phospho-L-serine. O-Phospho-L-serine + 2-Oxoglutarate <=> 3-Phosphonooxypyruvate + L-Glutamate (R04173, EC 2.6.1.52). Catalysed by phosphoserine aminotransferase: serC (PAZ_c05040).
3) O-Phospho-L-serine => L-Serine. O-Phospho-L-serine + H2O <=> L-Serine + Orthophosphate (R00582, EC 3.1.3.3). Catalysed by phosphoserine phosphatase: serB (PAZ_c21380).

Reaction sequence 2 (genes listed for only part of it)
1) D-Ribulose 5-phosphate + Formaldehyde => D-arabino-Hex-3-ulose 6-phosphate. Reaction R05338. No gene is listed for this step.
2) D-arabino-Hex-3-ulose 6-phosphate => D-Fructose 6-phosphate. Reaction R05339. No gene is listed for this step.
3) D-Fructose 6-phosphate => D-Fructose 1,6-bisphosphate. ATP + D-Fructose 6-phosphate <=> ADP + D-Fructose 1,6-bisphosphate (R00756, EC 2.7.1.11). Catalysed by 6-phosphofructokinase 1: pfkA2 (PAZ_c23600); 6-phosphofructokinase 2: fruK (PAZ_c01550); ATP-dependent phosphofructokinase / diphosphate-dependent phosphofructokinase: pfkA1 (PAZ_c00970).
4) D-Fructose 1,6-bisphosphate <=> D-Glyceraldehyde 3-phosphate. D-Fructose 1,6-bisphosphate <=> Glycerone phosphate + D-Glyceraldehyde 3-phosphate (R01068, EC 4.1.2.13). Catalysed by fructose-bisphosphate aldolase, class I: fda (PAZ_c21120); fructose-bisphosphate aldolase, class II: fba (PAZ_c21000).

Further reactions
Glycine => L-Serine. 5,10-Methylenetetrahydrofolate + Glycine + H2O <=> Tetrahydrofolate + L-Serine (R00945, EC 2.1.2.1). Catalysed by glycine hydroxymethyltransferase: glyA (PAZ_c03860).
2-Phospho-D-glycerate <=> Phosphoenolpyruvate. 2-Phospho-D-glycerate <=> Phosphoenolpyruvate + H2O (R00658, EC 4.2.1.11). Catalysed by enolase 1/2/3: eno (PAZ_c05750).
Oxaloacetate => (S)-Malate. (S)-Malate + NAD+ <=> Oxaloacetate + NADH + H+ (R00342, EC 1.1.1.37). Catalysed by malate dehydrogenase: mdh (PAZ_c18140).
Acetate <=> Acetyl-CoA. ATP + Acetate + CoA <=> AMP + Diphosphate + Acetyl-CoA (R00235, EC 6.2.1.1). Catalysed by acetyl-CoA synthetase: PAZ_c09470.
(2R)-3-Sulfolactate => 3-Sulfopyruvate. (2R)-3-Sulfolactate + NAD+ <=> 3-Sulfopyruvate + NADH + H+ (R07136, EC 1.1.1.37). Catalysed by malate dehydrogenase: mdh.
L-Serine => 5,10-Methylenetetrahydromethanopterin. L-Serine + 5,6,7,8-Tetrahydromethanopterin <=> 5,10-Methylenetetrahydromethanopterin + Glycine + H2O (R09099, EC 2.1.2.1). Catalysed by glycine hydroxymethyltransferase: glyA.
2-Phospho-D-glycerate <=> 3-Phospho-D-glycerate (R01518, EC 5.4.2.11). Catalysed by 2,3-bisphosphoglycerate-dependent phosphoglycerate mutase: gpmA (PAZ_c03810), PAZ_c08560; 2,3-bisphosphoglycerate-dependent phosphoglycerate mutase: PAZ_c04290.

The pathway described above: Methane metabolism - Cutibacterium acnes 266
KEGG pathway paw00680
Class: Metabolism > Energy metabolism

Modules complete in this genome
Serine biosynthesis, glycerate-3P => serine (M00020)
